Cardiolipin Biosynthesis CL(18:0/18:1(11Z)/18:1(9Z)/18:1(9Z)) (SMP0078322, PW079338)

Organism: Bos taurus
Category: Metabolic

Description
Cardiolipin (CL) is an important component of the inner mitochondrial membrane where it constitutes about 20% of the total lipid composition. It is essential for the optimal function of numerous enzymes that are involved in mitochondrial energy metabolism. (Wikipedia) Cardiolipin biosynthesis occurs mainly in the mitochondria, but there also exists an alternative synthesis route for CDP-diacylglycerol that takes place in the endoplasmic reticulum. This second route may supplement this pathway. All membrane-localized enzymes are coloured dark green in the image. First, dihydroxyacetone phosphate (or glycerone phosphate) from glycolysis is used by the cytosolic enzyme glycerol-3-phosphate dehydrogenase [NAD(+)] to synthesize sn-glycerol 3-phosphate. Second, the mitochondrial outer membrane enzyme glycerol-3-phosphate acyltransferase esterifies an acyl-group to the sn-1 position of sn-glycerol 3-phosphate to form 1-acyl-sn-glycerol 3-phosphate (lysophosphatidic acid or LPA). Third, the enzyme 1-acyl-sn-glycerol-3-phosphate acyltransferase converts LPA into phosphatidic acid (PA or 1,2-diacyl-sn-glycerol 3-phosphate) by esterifying an acyl-group to the sn-2 position of the glycerol backbone. PA is then transferred to the inner mitochondrial membrane to continue cardiolipin synthesis. Fourth, magnesium-dependent phosphatidate cytidylyltransferase catalyzes the conversion of PA into CDP-diacylglycerol. Fifth, CDP-diacylglycerol--glycerol-3-phosphate 3-phosphatidyltransferase synthesizes phosphatidylglycerophosphate (PGP). Sixth, phosphatidylglycerophosphatase and protein-tyrosine phosphatase dephosphorylates PGP to form phosphatidylglycerol (PG). Last, cardiolipin synthase catalyzes the synthesis of cardiolipin by transferring a phosphatidyl group from a second CDP-diacylglycerol to PG. It requires a divalent metal cation cofactor.

Reactions
1. NADH + Dihydroxyacetone phosphate + Hydrogen Ion => NAD + Glycerol 3-phosphate; catalyst: Glycerol-3-phosphate dehydrogenase [NAD(+)], cytoplasmic (GPD1)
2. Stearoyl-CoA + Glycerol 3-phosphate => Coenzyme A + LPA(18:0/0:0); catalyst: Dihydroxyacetone phosphate acyltransferase (GNPAT)
3. LPA(18:0/0:0) + cis-Vaccenoyl-CoA => Coenzyme A + PA(18:0/18:1(11Z)); catalyst: 1-acyl-sn-glycerol-3-phosphate acyltransferase delta (AGPAT4)
4. Transport: PA(18:0/18:1(11Z)) [Mitochondrial Outer Membrane] => PA(18:0/18:1(11Z)) [Mitochondrial Inner Membrane]
5. Cytidine triphosphate + PA(18:0/18:1(11Z)) => CDP-DG(18:0/18:1(11Z)) + Pyrophosphate; catalyst: Phosphatidate cytidylyltransferase 2 (CDS2); EC 2.7.7.41
6. CDP-DG(18:0/18:1(11Z)) + Glycerol 3-phosphate => Cytidine monophosphate + PGP(18:0/18:1(11Z)); catalyst: CDP-diacylglycerol--glycerol-3-phosphate 3-phosphatidyltransferase, mitochondrial (PGS1); EC 2.7.8.5
7. Water + PGP(18:0/18:1(11Z)) => PG(18:0/18:1(11Z)) + Phosphate; catalyst: Protein tyrosine phosphatase, mitochondrial 1 (PTPMT1)
8. CDP-DG(18:1(9Z)/18:1(9Z)) + PG(18:0/18:1(11Z)) => Cytidine monophosphate + CL(18:0/18:1(11Z)/18:1(9Z)/18:1(9Z)); catalyst: CRLS1 protein (CRLS1)

Linked pathways
Glycolysis via Dihydroxyacetone phosphate

Proteins
Glycerol-3-phosphate dehydrogenase [NAD(+)], cytoplasmic (GPD1, Q5EA88); Phosphatidate cytidylyltransferase 2 (CDS2, A0JNC1); Dihydroxyacetone phosphate acyltransferase (GNPAT, A4IF87); CDP-diacylglycerol--glycerol-3-phosphate 3-phosphatidyltransferase, mitochondrial (PGS1, Q2KJ28); CRLS1 protein (CRLS1, A5PJS7); Protein tyrosine phosphatase, mitochondrial 1 (PTPMT1, Q2NKZ7); 1-acyl-sn-glycerol-3-phosphate acyltransferase delta (AGPAT4, Q5E9R2)

Metabolites
CDP-DG(18:0/18:1(11Z)); CDP-DG(18:1(9Z)/18:1(9Z)); CL(18:0/18:1(11Z)/18:1(9Z)/18:1(9Z)); Coenzyme A; Cytidine monophosphate; Cytidine triphosphate; Dihydroxyacetone phosphate; Glycerol 3-phosphate; Hydrogen Ion; LPA(18:0/0:0); NAD; NADH; PA(18:0/18:1(11Z)); PG(18:0/18:1(11Z)); PGP(18:0/18:1(11Z)); Phosphate; Pyrophosphate; Stearoyl-CoA; Water; cis-Vaccenoyl-CoA